AGORA2 Streptococcus pneumoniae SP23 BS72: NAD metabolism
Organism: Streptococcus pneumoniae SP23 BS72
11 reactions and 10 genes.

1. NAD Kinase (NADK), EC 2.7.1.23
   ATP + NAD+ → ADP + H+ + NADP+  (cytosol)
   Genes: CGSSP23BS72_RS22295

2. NAD kinase (dTTP) (NADK2), EC 2.7.1.23
   dTTP + NAD+ → dTDP + H+ + NADP+  (cytosol)
   Genes: CGSSP23BS72_RS22295

3. Nicotinate-Nucleotide Diphosphorylase (Carboxylating) (NNDPR), EC 2.4.2.19
   2 H+ + 5-Phospho-alpha-D-ribose 1-diphosphate + quinolinate(2-) → CO2 + Nicotinate D-ribonucleotide + Diphosphate  (cytosol)
   Genes: 406563.4.1023.peg or 406563.4.1746.peg

4. Nicotinate-Nucleotide Adenylyltransferase (NNATr), EC 2.7.7.1, 2.7.7.18
   ATP + H+ + Nicotinate D-ribonucleotide → Deamino-NAD+ + Diphosphate  (cytosol)
   Genes: 406563.4.1073_4.peg

5. NAD synthase (nh3) (NADS1), EC 6.3.1.5, 6.3.5.1
   ATP + Deamino-NAD+ + Ammonium → AMP + H+ + NAD+ + Diphosphate  (cytosol)
   Genes: 406563.4.494.peg

6. Nicotinate-nucleotide dimethylbenzimidazole phosphoribosyltransferase (NNDMBRT), EC 2.4.2.21
   5,6-Dimethylbenzimidazole + Nicotinate D-ribonucleotide → N1-(5-Phospho-alpha-D-ribosyl)-5,6-dimethylbenzimidazole + H+ + Nicotinate  (cytosol)

7. NAPRTase (NAPRT), EC 2.4.2.11
   H+ + Nicotinate + 5-Phospho-alpha-D-ribose 1-diphosphate → Nicotinate D-ribonucleotide + Diphosphate  (cytosol)
   Genes: CGSSP23BS72_RS15150

8. nucleotide phosphatase (NP1_r), EC 2.4.2.1
   H+ + Nicotinate + alpha-D-Ribose 1-phosphate ⇌ Nicotinate D-ribonucleoside + phosphate  (cytosol)
   Genes: CGSSP23BS72_RS19630 or CGSSP23BS72_RS19650

9. NADH peroxidase (NPR)
   Hydrogen peroxide + H+ + NADH → 2 H2O + NAD+  (cytosol)
   Genes: CGSSP23BS72_RS15335

10. Purine-Nucleoside Phosphorylase (PNP), EC 2.4.2.-, 2.4.2.1
   phosphate + N-Ribosylnicotinamide ⇌ H+ + Nicotinamide + alpha-D-Ribose 1-phosphate  (cytosol)
   Genes: (CGSSP23BS72_RS19630 or CGSSP23BS72_RS19650) or CGSSP23BS72_RS19630

11. nicotinamidase (NNAM), EC 3.5.1.19
   H2O + Nicotinamide → Nicotinate + Ammonium  (cytosol)
   Genes: CGSSP23BS72_RS20960

Genes: CGSSP23BS72_RS22295, 406563.4.494.peg, CGSSP23BS72_RS15150, CGSSP23BS72_RS20960, 406563.4.1073_4.peg, 406563.4.1023.peg, 406563.4.1746.peg, CGSSP23BS72_RS19630, CGSSP23BS72_RS19650, CGSSP23BS72_RS15335